One subsystem of Path2Models BMID000000141574, a genome-scale metabolic model of Bacillus megaterium (strain DSM 319): 23 reactions and 44 genes.
The model assigns no subsystems; reactions are grouped by the KEGG pathway of their KEGG reaction, so a group may be only a fragment of its pathway. Arrows are two-way because the pipeline did not curate directions.

1. pyruvate:pyruvate acetaldehydetransferase (decarboxylating), EC 2.2.1.6, 4.1.3.18
   H(+) + 2 pyruvate ⇌ CO(2) + 2-acetyllactate  (intracellular)
   Genes: BMD_0790 or BMD_0954 or BMD_1683 or BMD_4685 or BMD_4686 or MetaCyc_GIVX_790_MONOMER or MetaCyc_GIVX_954_MONOMER or MetaCyc_GIVX_1683_MONOMER or MetaCyc_GIVX_4685_MONOMER or MetaCyc_GIVX_4686_MONOMER

2. 2,3-Dihydroxy-3-methylbutanoate:NADP+ oxidoreductase (isomerizing), EC 1.1.1.86
   H(+) + 2-acetyllactate + NADPH ⇌ NADP(+) + 2,3-dihydroxy-3-methylbutanoate  (intracellular)
   Genes: BMD_4684 or MetaCyc_GIVX_4684_MONOMER

3. 2,3-Dihydroxy-3-methylbutanoate hydro-lyase, EC 4.2.1.9
   2,3-dihydroxy-3-methylbutanoate ⇌ H2O + 3-methyl-2-oxobutanoate  (intracellular)
   Genes: BMD_2497 or MetaCyc_GIVX_2497_MONOMER

4. L-Valine:2-oxoglutarate aminotransferase, EC 2.6.1.42, 2.6.1.6
   3-methyl-2-oxobutanoate + L-glutamate ⇌ L-valine zwitterion + 2-oxoglutarate  (intracellular)
   Genes: BMD_2502 or BMD_2353 or BMD_4428 or MetaCyc_GIVX_2502_MONOMER

5. 5,10-Methylenetetrahydrofolate:3-methyl-2-oxobutanoate hydroxymethyltransferase, EC 2.1.2.11
   (6R)-5,10-methylenetetrahydrofolate + H2O + 3-methyl-2-oxobutanoate ⇌ (6S)-5,6,7,8-tetrahydrofolate + 2-dehydropantoate  (intracellular)
   Genes: BMD_1371 or MetaCyc_GIVX_1371_MONOMER

6. (R)-Pantoate:NADP+ 2-oxidoreductase, EC 1.1.1.169
   H(+) + NADPH + 2-dehydropantoate ⇌ NADP(+) + (R)-pantoate  (intracellular)
   Genes: BMD_1962 or BMD_3607 or BMD_4274 or MetaCyc_GIVX_1962_MONOMER or MetaCyc_GIVX_3607_MONOMER or MetaCyc_GIVX_4274_MONOMER

7. 5,6-Dihydrouracil:NADP+ oxidoreductase, EC 1.3.1.1, 1.3.1.2
   H(+) + uracil + NADPH ⇌ NADP(+) + 5,6-dihydrouracil  (intracellular)
   Genes: MetaCyc_GIVX_4409_MONOMER

8. 5,6-Dihydrouracil amidohydrolase, EC 3.5.2.2
   H2O + 5,6-dihydrouracil ⇌ H(+) + N-carbamoyl-beta-alaninate  (intracellular)
   Genes: BMD_4408 or MetaCyc_GIVX_4408_MONOMER

9. N-Carbamoyl-beta-alanine amidohydrolase, EC 3.5.1.6
   2 H(+) + H2O + N-carbamoyl-beta-alaninate ⇌ CO(2) + beta-alanine zwitterion + NH4(+)  (intracellular)

10. (R)-Pantoate:beta-alanine ligase (AMP-forming), EC 6.3.2.1
   H(+) + diphosphate(3-) + AMP + (R)-pantothenate ⇌ beta-alanine zwitterion + ATP + (R)-pantoate  (intracellular)
   Genes: BMD_1372 or MetaCyc_GIVX_1372_MONOMER

11. L-aspartate 1-carboxy-lyase (beta-alanine-forming), EC 4.1.1.11, 4.1.1.15
   H(+) + L-aspartate(1-) ⇌ CO(2) + beta-alanine zwitterion  (intracellular)
   Genes: BMD_2444 or BMD_1373 or MetaCyc_GIVX_1373_MONOMER

12. Pantothenate amidohydrolase, EC 3.5.1.22
   H2O + (R)-pantothenate ⇌ beta-alanine zwitterion + (R)-pantoate  (intracellular)
   Genes: BMD_1372

13. N-[(R)-4'-Phosphopantothenoyl]-L-cysteine carboxy-lyase, EC 4.1.1.36
   H(+) + N-[(R)-4-phosphonatopantothenoyl]-L-cysteinate ⇌ CO(2) + D-pantetheine 4'-phosphate  (intracellular)
   Genes: BMD_4229 or MetaCyc_GIVX_4229_MONOMER

14. ATP:pantothenate 4'-phosphotransferase, EC 2.7.1.33, 2.7.1.34
   H(+) + D-pantetheine 4'-phosphate + ADP ⇌ pantetheine + ATP  (intracellular)
   Genes: BMD_0090

15. ATP:pantetheine-4'-phosphate adenylyltransferase, EC 2.7.7.3
   H(+) + ATP + D-pantetheine 4'-phosphate ⇌ diphosphate(3-) + 3'-dephospho-CoA(2-)  (intracellular)
   Genes: BMD_4287 or MetaCyc_GIVX_4287_MONOMER

16. ATP:dephospho-CoA 3'-phosphotransferase, EC 2.7.1.24
   H(+) + CoA + ADP ⇌ ATP + 3'-dephospho-CoA(2-)  (intracellular)
   Genes: BMD_4747 or MetaCyc_GIVX_4747_MONOMER

17. Dephospho-CoA nucleotidohydrolase, EC 3.6.1.9
   H2O + 3'-dephospho-CoA(2-) ⇌ 2 H(+) + AMP + D-pantetheine 4'-phosphate  (intracellular)
   Genes: BMD_4287

18. [Acyl-carrier-protein] 4'-pantetheine-phosphohydrolase, EC 3.1.4.14
   H2O + holo-[acyl-carrier protein] ⇌ apo-[acyl-carrier protein] + D-pantetheine 4'-phosphate  (intracellular)

19. CoA:apo-[acyl-carrier-protein] pantetheinephosphotransferase, EC 2.7.8.-, 2.7.8.7
   CoA + apo-[acyl-carrier protein] ⇌ adenosine 3',5'-bisphosphate + holo-[acyl-carrier protein]  (intracellular)
   Genes: BMD_0218 or MetaCyc_GIVX_218_MONOMER

20. (R)-4'-Phosphopantothenate:L-cysteine ligase, EC 6.3.2.5
   H(+) + diphosphate(3-) + AMP + N-[(R)-4-phosphonatopantothenoyl]-L-cysteinate ⇌ ATP + (R)-4'-phosphopantothenate + L-cysteine zwitterion  (intracellular)
   Genes: BMD_4229

21. (R)-4'-Phosphopantothenate:L-cysteine ligase, EC 6.3.2.5
   (R)-4'-phosphopantothenate + L-cysteine zwitterion + CTP(3-) ⇌ H(+) + diphosphate(3-) + CMP + N-[(R)-4-phosphonatopantothenoyl]-L-cysteinate  (intracellular)
   Genes: BMD_4229 or MetaCyc_GIVX_4229_MONOMER

22. ATP:pantothenate 4'-phosphotransferase, EC 2.7.1.33
   H(+) + N-[(R)-4-phosphonatopantothenoyl]-L-cysteinate + ADP ⇌ ATP + N-[(R)-pantothenoyl]-L-cysteinate  (intracellular)
   Genes: BMD_0090

23. ATP:pantothenate 4'-phosphotransferase, EC 2.7.1.33
   H(+) + (R)-4'-phosphopantothenate + ADP ⇌ ATP + (R)-pantothenate  (intracellular)
   Genes: BMD_0090 or MetaCyc_GIVX_90_MONOMER

Genes: BMD_4408, MetaCyc_GIVX_4408_MONOMER, BMD_2502, BMD_2353, BMD_4428, MetaCyc_GIVX_2502_MONOMER, BMD_2497, MetaCyc_GIVX_2497_MONOMER, BMD_0790, BMD_0954, BMD_1683, BMD_4685, BMD_4686, MetaCyc_GIVX_790_MONOMER, MetaCyc_GIVX_954_MONOMER, MetaCyc_GIVX_1683_MONOMER, MetaCyc_GIVX_4685_MONOMER, MetaCyc_GIVX_4686_MONOMER, BMD_1372, MetaCyc_GIVX_1372_MONOMER, BMD_2444, BMD_1373, MetaCyc_GIVX_1373_MONOMER, BMD_4747, MetaCyc_GIVX_4747_MONOMER, BMD_0218, MetaCyc_GIVX_218_MONOMER, BMD_0090, BMD_4229, MetaCyc_GIVX_4229_MONOMER, MetaCyc_GIVX_90_MONOMER, BMD_1962, BMD_3607, BMD_4274, MetaCyc_GIVX_1962_MONOMER, MetaCyc_GIVX_3607_MONOMER, MetaCyc_GIVX_4274_MONOMER, BMD_1371, MetaCyc_GIVX_1371_MONOMER, BMD_4684, MetaCyc_GIVX_4684_MONOMER, BMD_4287, MetaCyc_GIVX_4287_MONOMER, MetaCyc_GIVX_4409_MONOMER

Subsystem: Pantothenate and CoA biosynthesis